SRR9206348.asm1 (Gibbons-Lab/2021_microbiome_course_data): Pyrimidine metabolism
Organism: an organism or community that the file does not name
19 reactions and 5 genes.
The model file names no subsystems; reactions are grouped by the subsystem or pathway that their identifiers have in BiGG, VMH, KEGG or MetaCyc, so a group may be only a fragment of its pathway.

1. DATP:uridine 5'-phosphotransferase (DATUP), EC 2.7.1.48
   DATP + Uridine → DADP + H+ + UMP  (cytosol)
   Genes: k141_41_271

2. DCMP deaminase (DCMPDA), EC 3.5.4.12
   DCMP + H2O + H+ → DUMP + Ammonium  (cytosol)
   Genes: k141_69_27

3. DCTP:uridine 5'-phosphotransferase (DCTUP), EC 2.7.1.48
   DCTP + Uridine → DCDP + H+ + UMP  (cytosol)
   Genes: k141_41_271

4. DGTP:uridine 5'-phosphotransferase (DGTUP), EC 2.7.1.48
   DGTP + Uridine → DGDP + H+ + UMP  (cytosol)
   Genes: k141_41_271

5. Dihydropyrimidinase (DHPD), EC 3.5.2.2
   5,6-dihydrouracil + H2O → N-Carbamoyl-beta-alanine + H+  (cytosol)
   Genes: k141_43_12

6. Beta-ureidopropionase (BUPN), EC 3.5.1.6
   N-Carbamoyl-beta-alanine + H2O + 2 H+ → Beta-Alanine + CO2 + Ammonium  (cytosol)

7. DTTP:uridine 5'-phosphotransferase (DTTUP), EC 2.7.1.48
   DTTP + Uridine → DTDP + H+ + UMP  (cytosol)
   Genes: k141_41_271

8. DUTP:uridine 5'-phosphotransferase (DUTUP), EC 2.7.1.48
   DUTP + Uridine → DUDP + H+ + UMP  (cytosol)
   Genes: k141_41_271

9. DUTP:cytidine 5'-phosphotransferase (DUTCP), EC 2.7.1.48
   Cytidine + DUTP ⇌ CMP + DUDP + H+  (cytosol)
   Genes: k141_41_271

10. Pyrimidine-nucleoside phosphorylase (cytosine) (PYNP1), EC 2.4.2.2
   Cytosine + Alpha-D-Ribose 1-phosphate ⇌ Cytidine + Phosphate  (cytosol)

11. DATP:cytidine 5'-phosphotransferase (DATCY), EC 2.7.1.48
   Cytidine + DATP → CMP + DADP + H+  (cytosol)
   Genes: k141_41_271

12. DCTP:cytidine 5'-phosphotransferase (DCTCP), EC 2.7.1.48
   Cytidine + DCTP → CMP + DCDP + H+  (cytosol)
   Genes: k141_41_271

13. DGTP:cytidine 5'-phosphotransferase (DGTCY), EC 2.7.1.48
   Cytidine + DGTP → CMP + DGDP + H+  (cytosol)
   Genes: k141_41_271

14. DTTP:cytidine 5'-phosphotransferase (DTTGY), EC 2.7.1.48
   Cytidine + DTTP → CMP + DTDP + H+  (cytosol)
   Genes: k141_41_271

15. ITP:cytidine 5'-phosphotransferase (ITCY), EC 2.7.1.48
   Cytidine + ITP → CMP + H+ + IDP  (cytosol)
   Genes: k141_21_32 or k141_41_271

16. Pyruvate kinase(5) (PYK5), EC 2.7.1.40
   H+ + IDP + Phosphoenolpyruvate → ITP + Pyruvate  (cytosol)
   Genes: k141_16_57

17. Uridine kinase (ITP:Uridine) (URIK3), EC 2.7.1.48
   ITP + Uridine → H+ + IDP + UMP  (cytosol)
   Genes: k141_21_32 or k141_41_271

18. UTP:cytidine 5'-phosphotransferase (UTCY), EC 2.7.1.48
   Cytidine + UTP → CMP + H+ + UDP  (cytosol)
   Genes: k141_41_271

19. UTP:uridine 5'-phosphotransferase (UTUP), EC 2.7.1.48
   Uridine + UTP → H+ + UDP + UMP  (cytosol)
   Genes: k141_41_271